1100700.0 (lanl/friendlyNets): Purine metabolism
Organism: Limnohabitans sp. 2KL-3
65 reactions and 56 genes.
The model file names no subsystems; reactions are grouped by the subsystem or pathway that their identifiers have in BiGG, VMH, KEGG or MetaCyc, so a group may be only a fragment of its pathway.

- HYXN + H2O + NAD <-> XAN + NADH + H+ in the cytosol. hypoxanthine:NAD+ oxidoreductase (EC 1.17.1.4), encoded by WP_089959094.1 or WP_089952962.1 or WP_089958713.1 or WP_089952960.1 or WP_089959094.1 or WP_089952962.1.
- H2O + NAD + XAN -> Urate + NADH + H+ in the cytosol. xanthine:NAD+ oxidoreductase (EC 1.1.1.204, 1.17.1.4), encoded by (WP_089958713.1 or WP_089952960.1) and (WP_089959094.1 or WP_089952962.1) and (WP_089959094.1 or WP_089952962.1).
- PRPP + XAN -> PPi + H+ + XMP in the cytosol. XMP:pyrophosphate phosphoribosyltransferase (EC 2.4.2.22, 2.4.2.8), encoded by WP_089960622.1.
- H2O + ATP + L-Glutamine + XMP -> PPi + AMP + L-Glutamate + 3 H+ + GMP in the cytosol. Xanthosine-5'-phosphate:L-glutamine amido-ligase (AMP-forming) (EC 6.3.5.2), encoded by WP_089957620.1 or WP_089957620.1.
- GMP + NADPH + 2 H+ -> NADP + NH3 + IMP in the cytosol. inosine-5'-phosphate:NADP+ oxidoreductase (aminating) (EC 1.6.6.8, 1.7.1.7), encoded by WP_089953547.1.
- GTP + L-Aspartate + IMP -> Phosphate + GDP + 2 H+ + Adenylosuccinate in the cytosol. IMP:L-aspartate ligase (GDP-forming) (EC 6.3.4.4), encoded by WP_089960625.1.
- Adenylosuccinate <-> AMP + Fumarate in the cytosol. N6-(1,2-dicarboxyethyl)AMP AMP-lyase (fumarate-forming) (EC 4.3.2.2), encoded by WP_089959570.1 or WP_089959570.1.
- SAICAR <-> H+ + Fumarate + AICAR in the cytosol. 1-(5'-Phosphoribosyl)-5-amino-4-(N-succinocarboxamide)-imidazole AMP-lyase (EC 4.3.2.2), encoded by WP_089959570.1.
- AICAR + PPi + H+ <-> PRPP + 5-Amino-4-imidazolecarboxyamide in the cytosol. 1-(5'-Phosphoribosyl)-5-amino-4-imidazolecarboxamide:pyrophosphate phosphoribosyltransferase (EC 2.4.2.7), encoded by WP_089961325.1.
- PRPP + Adenine -> PPi + AMP + H+ in the cytosol. AMP:diphosphate phospho-D-ribosyltransferase (EC 2.4.2.7, 2.4.2.8), encoded by WP_089961325.1.
- H2O + L-Glutamine + PRPP -> 5-Phosphoribosylamine + PPi + L-Glutamate + H+ in the cytosol. 5-phosphoribosylamine:diphosphate phospho-alpha-D-ribosyltransferase (glutamate-amidating) (EC 2.4.2.14), encoded by WP_089962991.1.
- ATP + Glycine + 5-Phosphoribosylamine -> ADP + Phosphate + H+ + GAR in the cytosol. 5-Phospho-D-ribosylamine:glycine ligase (ADP-forming) (EC 6.3.4.13), encoded by WP_089962723.1.
- 10-Formyltetrahydrofolate + GAR <-> H+ + Tetrahydrofolate + N-Formyl-GAR in the cytosol. 10-Formyltetrahydrofolate:5'-phosphoribosylglycinamide formyltransferase (EC 2.1.2.2), encoded by WP_089957273.1.
- 10-Formyltetrahydrofolate + AICAR <-> Tetrahydrofolate + FAICAR in the cytosol. 10-Formyltetrahydrofolate:5'-phosphoribosyl-5-amino-4-imidazolecarboxamide formyltransferase (EC 2.1.2.3), encoded by WP_089958949.1.
- H2O + IMP <-> FAICAR in the cytosol. IMP 1,2-hydrolase (decyclizing) (EC 2.1.2.3, 3.5.4.10), encoded by WP_089958949.1.
- H2O + ATP + L-Glutamine + N-Formyl-GAR -> ADP + Phosphate + L-Glutamate + H+ + 5'-Phosphoribosylformylglycinamidine in the cytosol. 5'-Phosphoribosylformylglycinamide:L-glutamine amido-ligase (ADP-forming) (EC 6.3.5.3), encoded by WP_089963714.1 and WP_089963714.1.
- 5'-Phosphoribosylformylglycinamidine + ATP -> AIR + ADP + Phosphate + H+ in the cytosol. 2-(Formamido)-N1-(5-phosphoribosyl)acetamidine cyclo-ligase (ADP-forming) (EC 6.3.3.1), encoded by WP_089963347.1.
- ATP + H2CO3 + AIR -> ADP + Phosphate + H+ + 5-phosphoribosyl-5-carboxyaminoimidazole in the cytosol. 5-amino-1-(5-phospho-D-ribosyl)imidazole:carbon-dioxide ligase (ADP-forming) (EC 6.3.4.18), encoded by WP_089962618.1.
- 5-phosphoribosyl-5-carboxyaminoimidazole <-> 5'-Phosphoribosyl-4-carboxy-5-aminoimidazole in the cytosol. 5-carboxyamino-1-(5-phospho-D-ribosyl)imidazole carboxymutase (EC 5.4.99.18), encoded by WP_089962533.1.
- 5'-Phosphoribosyl-4-carboxy-5-aminoimidazole + ATP + L-Aspartate -> SAICAR + ADP + Phosphate + H+ in the cytosol. 1-(5-Phosphoribosyl)-5-amino-4-carboxyimidazole:L-aspartate ligase (ADP-forming) (EC 6.3.2.6), encoded by WP_089962546.1.
- Guanine + PRPP -> PPi + H+ + GMP in the cytosol. GMP:diphosphate 5-phospho-alpha-D-ribosyltransferase (EC 2.4.2.22, 2.4.2.7, 2.4.2.8), encoded by WP_089960622.1.
- H2O + GMP -> Guanosine + Phosphate in the cytosol. Guanosine 5'-monophosphate phosphohydrolase (EC 3.1.3.5), encoded by WP_089963977.1 or WP_089961162.1 or WP_089954201.1.
- ATP + H+ + GMP <-> ADP + GDP in the cytosol. ATP:GMP phosphotransferase (EC 2.7.4.8), encoded by WP_089953049.1.
- H2O + IMP -> Inosine + Phosphate in the cytosol. Inosine 5'-monophosphate phosphohydrolase (EC 3.1.3.5, 3.1.3.99), encoded by WP_089963977.1 or WP_089954201.1 or WP_089961162.1.
- H2O + NAD + IMP <-> NADH + H+ + XMP in the cytosol. IMP:NAD+ oxidoreductase (EC 1.1.1.205), encoded by WP_089957616.1.
- H2O + XMP -> Xanthosine + Phosphate in the cytosol. Xanthosine 5'-phosphate phosphohydrolase (EC 3.1.3.5), encoded by WP_089963977.1 or WP_089961162.1 or WP_089954201.1.
- XTP + H2O -> XMP + PPi + 2 H+ in the cytosol. XTP pyrophosphohydrolase (EC 3.6.1.-, 3.6.1.19, 3.6.1.66), encoded by WP_089953045.1.
- Guanosine 3',5'-bis(diphosphate) + H2O -> PPi + GDP in the cytosol. guanosine-3',5'-bis(diphosphate) 3'-diphosphohydrolase (EC 3.1.7.2), encoded by WP_089953655.1.
- ATP + AMP + H+ <-> 2 ADP in the cytosol. ATP:AMP phosphotransferase (EC 2.7.4.3), encoded by WP_089961108.1.
- H2O + AMP <-> ribose-5-phosphate + Adenine in the cytosol. AMP phosphoribohydrolase (EC 3.2.2.4), encoded by WP_089956095.1.
- dGMP + H2O -> Deoxyguanosine + Phosphate in the cytosol. 2'-Deoxyguanosine 5'-monophosphate phosphohydrolase (EC 3.1.3.5), encoded by WP_089963977.1 or WP_089961162.1 or WP_089954201.1.
- H2O + dGTP <-> Deoxyguanosine + Triphosphate in the cytosol. dGTP triphosphohydrolase (EC 3.1.5.1), encoded by WP_089956357.1.
- ATP + GDP <-> ADP + GTP in the cytosol. ATP:GDP phosphotransferase (EC 2.7.4.6), encoded by WP_089960667.1.
- H2O + AMP -> Adenosine + Phosphate in the cytosol. Adenosine 5'-monophosphate phosphohydrolase (EC 3.1.3.5), encoded by WP_089963977.1 or WP_089961162.1.
- H2O + H+ + Adenosine -> NH3 + Inosine in the cytosol. Adenosine aminohydrolase (EC 3.5.4.4), encoded by WP_089963865.1.
- ATP + Adenosine -> ADP + AMP + H+ in the cytosol. ATP:adenosine 5'-phosphotransferase (EC 2.7.1.20, 2.7.1.74), no gene assigned.
- AppppA + H2O -> 2 ADP in the cytosol. P1,P4-bis(5'-adenosyl)-tetraphosphate nucleotidebisphosphohydrolase (EC 3.6.1.41), encoded by WP_089957432.1.
- ATP + H+ + dGMP <-> ADP + dGDP in the cytosol. ATP:(d)GMP phosphotransferase (EC 2.7.4.12, 2.7.4.8), encoded by WP_089953049.1.
- dGTP + Pyruvate <-> dGDP + Phosphoenolpyruvate + H+ in the cytosol. dGTP:pyruvate 2-O-phosphotransferase (EC 2.7.1.40), encoded by WP_089962562.1.
- Pyruvate + dATP <-> Phosphoenolpyruvate + H+ + dADP in the cytosol. dATP:pyruvate 2-O-phosphotransferase (EC 2.7.1.40), encoded by WP_089962562.1.
- dAMP + ATP + H+ <-> ADP + dADP in the cytosol. ATP:dAMP phosphotransferase (EC 2.7.4.11, 2.7.4.3), encoded by WP_089961108.1.
- ATP + dADP <-> ADP + dATP in the cytosol. ATP:dADP phosphotransferase (EC 2.7.4.6), encoded by WP_089960667.1.
- ATP + dGDP <-> ADP + dGTP in the cytosol. ATP:dGDP phosphotransferase (EC 2.7.4.6), encoded by WP_089960667.1.
- IDP + ATP <-> ADP + ITP in the cytosol. ATP:IDP phosphotransferase (EC 2.7.4.6), encoded by WP_089960667.1.
- ITP + H2O -> IMP + PPi + 2 H+ in the cytosol. Inosine 5'-triphosphate pyrophosphohydrolase (EC 3.6.1.-, 3.6.1.19, 3.6.1.8), encoded by WP_089953045.1.
- ADPribose + H2O -> AMP + 2 H+ + ribose-5-phosphate in the cytosol. ADPribose ribophosphohydrolase (EC 3.6.1.-, 3.6.1.13, 3.6.1.21), encoded by WP_089960462.1.
- ADP + trdrd -> H2O + dADP + trdox in the cytosol. 2'-Deoxyadenosine 5'-diphosphate:oxidized-thioredoxin 2'-oxidoreductase (EC 1.17.4.1), encoded by WP_089960065.1 or WP_089959641.1.
- ATP + Sulfate -> PPi + APS in the cytosol. ATP:sulfate adenylyltransferase (EC 2.7.7.4), encoded by WP_089963452.1 or WP_089963449.1.
- Pyruvate + GTP -> GDP + Phosphoenolpyruvate + H+ in the cytosol. GTP:pyruvate 2-O-phosphotransferase (EC 2.7.1.40), encoded by WP_089962562.1.
- ATP + GTP -> Guanosine 5'-triphosphate,3'-diphosphate + AMP + 2 H+ in the cytosol. ATP:GTP 3'-diphosphotransferase (EC 2.7.6.5), encoded by WP_089962925.1 or WP_089953655.1.
- ATP -> cAMP + PPi + H+ in the cytosol. ATP diphosphate-lyase (cyclizing; 3',5'-cyclic-AMP-forming) (EC 4.6.1.1), encoded by WP_089962792.1 or WP_089957856.1.
- H2O + 2 H+ + Urea -> CO2 + 2 NH3 in the cytosol. Urea amidohydrolase (EC 3.5.1.5), encoded by (WP_089953009.1 and WP_053170605.1 and WP_089953629.1) or (WP_089953013.1 and WP_089953002.1 and WP_089953011.1 and WP_089953631.1).
- H2O + GTP -> Phosphate + GDP + H+ in the cytosol. GTP phosphohydrolase (vesicle-releasing) (EC 3.6.1.15, 3.6.1.5, 3.6.5.1), encoded by WP_089963320.1.
- H2O + dAMP -> Deoxyadenosine + Phosphate in the cytosol. 2'-Deoxyadenosine 5'-monophosphate phosphohydrolase (EC 3.1.3.5), encoded by WP_089963977.1 or WP_089954201.1 or WP_089961162.1.
- H2O + H+ + Deoxyadenosine -> Deoxyinosine + NH3 in the cytosol. Deoxyadenosine aminohydrolase (EC 3.5.4.4), encoded by WP_089963865.1.
- GDP + trdrd -> H2O + dGDP + trdox in the cytosol. 2'-Deoxyguanosine 5'-diphosphate:oxidized-thioredoxin 2'-oxidoreductase (EC 1.17.4.1), encoded by WP_089960065.1 or WP_089954116.1 or WP_089959641.1.
- H2O + ATP -> PPi + AMP + 2 H+ in the cytosol. ATP diphosphohydrolase (diphosphate-forming) (EC 3.6.1.8), encoded by WP_194944818.1 or WP_089952786.1.
- 5-Hydroxyisourate + H2O -> 5-Hydroxy-2-oxo-4-ureido-2,5-dihydro-1H-imidazole-5-carboxylate + H+ in the cytosol. 5-Hydroxyisourate amidohydrolase (EC 3.5.2.17), encoded by WP_089952974.1.
- H+ + 5-Hydroxy-2-oxo-4-ureido-2,5-dihydro-1H-imidazole-5-carboxylate -> (S)-(+)-allantoin + CO2 in the cytosol. 5-hydroxy-2-oxo-4-ureido-2,5-dihydro-1H-imidazole-5-carboxylate carboxy-lyase [(S)-allantoin-forming] (EC 4.1.1.97), encoded by WP_089952978.1.
- 5-Hydroxy-2-oxo-4-ureido-2,5-dihydro-1H-imidazole-5-carboxylate -> (R)-Allantoin + CO2 in the cytosol. rxn04457, no gene assigned.
- H2O + H+ + Guanine -> NH3 + XAN in the cytosol. Guanine aminohydrolase (EC 3.5.4.3), encoded by WP_089958716.1 or WP_089958836.1.
- Allantoate + H2O + 2 H+ -> CO2 + NH3 + Ureidoglycine in the cytosol. allantoate amidinohydrolase (decarboxylating) (EC 3.5.3.9), encoded by WP_089952978.1.
- Ureidoglycine + H2O <-> Ureidoglycolate + NH3 in the cytosol. Ureidoglycine aminohydrolase (EC 3.5.3.-, 3.5.3.26), encoded by WP_089952978.1.
- dIDP + ATP <-> ADP + dITP in the cytosol. ATP:dIDP phosphotransferase (EC 2.7.4.6), encoded by WP_089960667.1.
- dITP + H2O -> dIMP + PPi + 2 H+ in the cytosol. 2'-Deoxyinosine-5'-triphosphate pyrophosphohydrolase (EC 3.6.1.-, 3.6.1.19), encoded by WP_089953045.1.